Carbon fixation in photosynthetic organisms in Halorhodospira halophila SL1
Subsystem of KBase model GCF_000015585.1, a genome-scale metabolic model of Halorhodospira halophila SL1. It holds 4 reactions and 5 genes.
The model file names no subsystems; reactions are grouped by the subsystem or pathway that their identifiers have in BiGG, VMH, KEGG or MetaCyc, so a group may be only a fragment of its pathway.

reaction | equation | compartment | EC | gene rule | PMID
ATP:D-ribulose-5-phosphate 1-phosphotransferase | ATP + D-Ribulose5-phosphate ⇌ ADP + H+ + D-Ribulose 1,5-bisphosphate | cytosol | 2.7.1.19 | HHAL_RS05355 | -
3-phospho-D-glycerate carboxy-lyase (dimerizing; D-ribulose-1,5-bisphosphate-forming) | H2O + CO2 + D-Ribulose 1,5-bisphosphate ⇌ 2 H+ + 2 3-Phosphoglycerate | cytosol | 4.1.1.39 | HHAL_RS05340 or HHAL_RS05335 | -
Sedoheptulose 1,7-bisphosphate D-glyceraldehyde-3-phosphate-lyase | Sedoheptulose 1,7-bisphosphate ⇌ Glycerone-phosphate + D-Erythrose4-phosphate | cytosol | 4.1.2.-, 4.1.2.13 | HHAL_RS05305 | -
D-Fructose 6-phosphate:D-glyceraldehyde-3-phosphate glycolaldehyde transferase | D-fructose-6-phosphate + Glyceraldehyde3-phosphate ⇌ D-Xylulose5-phosphate + D-Erythrose4-phosphate | cytosol | 2.2.1.1 | HHAL_RS05320 | -

Genes: HHAL_RS05355, HHAL_RS05305, HHAL_RS05340, HHAL_RS05335, HHAL_RS05320